Carnobacterium_maltaromaticum_A40_bc84_testmultiplegenomes (TheMEMOLab/SalmonMicrobialGenomeAtlas_SMGA): Exchange/demand reaction
Organism: Carnobacterium maltaromaticum
101 reactions and 145 genes.

reaction | equation | compartment | EC | gene rule | PMID
DM_atp_c_: Demand for ATP, Cytosolic | ATP + H2O -> ADP + H+ + phosphate | cytosol | - | - | -
dreplication: DNA replication | -> DNA replication | cytosol | - | Carnobacterium_maltaromaticum_A40_bc84__testmultiplegenomes.RAST.CDS.2190 or ((Carnobacterium_maltaromaticum_A40_bc84__testmultiplegenomes.RAST.CDS.1705 or Carnobacterium_maltaromaticum_A40_bc84__testmultiplegenomes.RAST.CDS.1707 or Carnobacterium_maltaromaticum_A40_bc84__testmultiplegenomes.RAST.CDS.1706) and Carnobacterium_maltaromaticum_A40_bc84__testmultiplegenomes.RAST.CDS.1 and (Carnobacterium_maltaromaticum_A40_bc84__testmultiplegenomes.RAST.CDS.1740 or Carnobacterium_maltaromaticum_A40_bc84__testmultiplegenomes.RAST.CDS.1741) and Carnobacterium_maltaromaticum_A40_bc84__testmultiplegenomes.RAST.CDS.1756 and Carnobacterium_maltaromaticum_A40_bc84__testmultiplegenomes.RAST.CDS.1845 and Carnobacterium_maltaromaticum_A40_bc84__testmultiplegenomes.RAST.CDS.1602 and (Carnobacterium_maltaromaticum_A40_bc84__testmultiplegenomes.RAST.CDS.2967 or Carnobacterium_maltaromaticum_A40_bc84__testmultiplegenomes.RAST.CDS.9 or Carnobacterium_maltaromaticum_A40_bc84__testmultiplegenomes.RAST.CDS.952) and Carnobacterium_maltaromaticum_A40_bc84__testmultiplegenomes.RAST.CDS.7 and Carnobacterium_maltaromaticum_A40_bc84__testmultiplegenomes.RAST.CDS.1770 and Carnobacterium_maltaromaticum_A40_bc84__testmultiplegenomes.RAST.CDS.1755 and Carnobacterium_maltaromaticum_A40_bc84__testmultiplegenomes.RAST.CDS.3810 and (Carnobacterium_maltaromaticum_A40_bc84__testmultiplegenomes.RAST.CDS.1679 or Carnobacterium_maltaromaticum_A40_bc84__testmultiplegenomes.RAST.CDS.1681 or Carnobacterium_maltaromaticum_A40_bc84__testmultiplegenomes.RAST.CDS.1680) and Carnobacterium_maltaromaticum_A40_bc84__testmultiplegenomes.RAST.CDS.1316 and (Carnobacterium_maltaromaticum_A40_bc84__testmultiplegenomes.RAST.CDS.3827 or Carnobacterium_maltaromaticum_A40_bc84__testmultiplegenomes.RAST.CDS.3826 or Carnobacterium_maltaromaticum_A40_bc84__testmultiplegenomes.RAST.CDS.3825) and Carnobacterium_maltaromaticum_A40_bc84__testmultiplegenomes.RAST.CDS.2 and (Carnobacterium_maltaromaticum_A40_bc84__testmultiplegenomes.RAST.CDS.6 or Carnobacterium_maltaromaticum_A40_bc84__testmultiplegenomes.RAST.CDS.5)) or (Carnobacterium_maltaromaticum_A40_bc84__testmultiplegenomes.RAST.CDS.2010 or Carnobacterium_maltaromaticum_A40_bc84__testmultiplegenomes.RAST.CDS.2011 or Carnobacterium_maltaromaticum_A40_bc84__testmultiplegenomes.RAST.CDS.2009) | -
pbiosynthesis: Protein biosynthesis | -> Protein biosynthesis | cytosol | - | ((Carnobacterium_maltaromaticum_A40_bc84__testmultiplegenomes.RAST.CDS.3977 or Carnobacterium_maltaromaticum_A40_bc84__testmultiplegenomes.RAST.CDS.705 or Carnobacterium_maltaromaticum_A40_bc84__testmultiplegenomes.RAST.CDS.2345) and Carnobacterium_maltaromaticum_A40_bc84__testmultiplegenomes.RAST.CDS.1683 and Carnobacterium_maltaromaticum_A40_bc84__testmultiplegenomes.RAST.CDS.2056 and Carnobacterium_maltaromaticum_A40_bc84__testmultiplegenomes.RAST.CDS.3902 and Carnobacterium_maltaromaticum_A40_bc84__testmultiplegenomes.RAST.CDS.3998 and Carnobacterium_maltaromaticum_A40_bc84__testmultiplegenomes.RAST.CDS.1712 and Carnobacterium_maltaromaticum_A40_bc84__testmultiplegenomes.RAST.CDS.3183 and (Carnobacterium_maltaromaticum_A40_bc84__testmultiplegenomes.RAST.CDS.3933 or Carnobacterium_maltaromaticum_A40_bc84__testmultiplegenomes.RAST.CDS.2039) and (Carnobacterium_maltaromaticum_A40_bc84__testmultiplegenomes.RAST.CDS.3695 or Carnobacterium_maltaromaticum_A40_bc84__testmultiplegenomes.RAST.CDS.3694) and Carnobacterium_maltaromaticum_A40_bc84__testmultiplegenomes.RAST.CDS.1361 and Carnobacterium_maltaromaticum_A40_bc84__testmultiplegenomes.RAST.CDS.257 and (Carnobacterium_maltaromaticum_A40_bc84__testmultiplegenomes.RAST.CDS.1383 or Carnobacterium_maltaromaticum_A40_bc84__testmultiplegenomes.RAST.CDS.1382) and Carnobacterium_maltaromaticum_A40_bc84__testmultiplegenomes.RAST.CDS.3911 and Carnobacterium_maltaromaticum_A40_bc84__testmultiplegenomes.RAST.CDS.10 and Carnobacterium_maltaromaticum_A40_bc84__testmultiplegenomes.RAST.CDS.3916 and Carnobacterium_maltaromaticum_A40_bc84__testmultiplegenomes.RAST.CDS.1456 and Carnobacterium_maltaromaticum_A40_bc84__testmultiplegenomes.RAST.CDS.3917 and Carnobacterium_maltaromaticum_A40_bc84__testmultiplegenomes.RAST.CDS.2878 and Carnobacterium_maltaromaticum_A40_bc84__testmultiplegenomes.RAST.CDS.8 and Carnobacterium_maltaromaticum_A40_bc84__testmultiplegenomes.RAST.CDS.3920 and Carnobacterium_maltaromaticum_A40_bc84__testmultiplegenomes.RAST.CDS.2876 and Carnobacterium_maltaromaticum_A40_bc84__testmultiplegenomes.RAST.CDS.3897 and Carnobacterium_maltaromaticum_A40_bc84__testmultiplegenomes.RAST.CDS.3886 and Carnobacterium_maltaromaticum_A40_bc84__testmultiplegenomes.RAST.CDS.1603 and Carnobacterium_maltaromaticum_A40_bc84__testmultiplegenomes.RAST.CDS.3919 and (Carnobacterium_maltaromaticum_A40_bc84__testmultiplegenomes.RAST.CDS.706 or Carnobacterium_maltaromaticum_A40_bc84__testmultiplegenomes.RAST.CDS.3913) and Carnobacterium_maltaromaticum_A40_bc84__testmultiplegenomes.RAST.CDS.1619 and Carnobacterium_maltaromaticum_A40_bc84__testmultiplegenomes.RAST.CDS.3914 and Carnobacterium_maltaromaticum_A40_bc84__testmultiplegenomes.RAST.CDS.3922 and Carnobacterium_maltaromaticum_A40_bc84__testmultiplegenomes.RAST.CDS.3928 and Carnobacterium_maltaromaticum_A40_bc84__testmultiplegenomes.RAST.CDS.1321 and Carnobacterium_maltaromaticum_A40_bc84__testmultiplegenomes.RAST.CDS.2527 and Carnobacterium_maltaromaticum_A40_bc84__testmultiplegenomes.RAST.CDS.4200 and Carnobacterium_maltaromaticum_A40_bc84__testmultiplegenomes.RAST.CDS.1322 and Carnobacterium_maltaromaticum_A40_bc84__testmultiplegenomes.RAST.CDS.3927 and Carnobacterium_maltaromaticum_A40_bc84__testmultiplegenomes.RAST.CDS.1691 and Carnobacterium_maltaromaticum_A40_bc84__testmultiplegenomes.RAST.CDS.3921 and Carnobacterium_maltaromaticum_A40_bc84__testmultiplegenomes.RAST.CDS.2203 and (Carnobacterium_maltaromaticum_A40_bc84__testmultiplegenomes.RAST.CDS.1318 or Carnobacterium_maltaromaticum_A40_bc84__testmultiplegenomes.RAST.CDS.1317 or Carnobacterium_maltaromaticum_A40_bc84__testmultiplegenomes.RAST.CDS.835) and Carnobacterium_maltaromaticum_A40_bc84__testmultiplegenomes.RAST.CDS.3907 and Carnobacterium_maltaromaticum_A40_bc84__testmultiplegenomes.RAST.CDS.2057 and Carnobacterium_maltaromaticum_A40_bc84__testmultiplegenomes.RAST.CDS.1716 and Carnobacterium_maltaromaticum_A40_bc84__testmultiplegenomes.RAST.CDS.3915 and Carnobacterium_maltaromaticum_A40_bc84__testmultiplegenomes.RAST.CDS.1522 and (Carnobacterium_maltaromaticum_A40_bc84__testmultiplegenomes.RAST.CDS.2040 or Carnobacterium_maltaromaticum_A40_bc84__testmultiplegenomes.RAST.CDS.3934) and (Carnobacterium_maltaromaticum_A40_bc84__testmultiplegenomes.RAST.CDS.575 or Carnobacterium_maltaromaticum_A40_bc84__testmultiplegenomes.RAST.CDS.576) and Carnobacterium_maltaromaticum_A40_bc84__testmultiplegenomes.RAST.CDS.3900 and (Carnobacterium_maltaromaticum_A40_bc84__testmultiplegenomes.RAST.CDS.1468 or Carnobacterium_maltaromaticum_A40_bc84__testmultiplegenomes.RAST.CDS.1469 or Carnobacterium_maltaromaticum_A40_bc84__testmultiplegenomes.RAST.CDS.1470) and Carnobacterium_maltaromaticum_A40_bc84__testmultiplegenomes.RAST.CDS.3901 and Carnobacterium_maltaromaticum_A40_bc84__testmultiplegenomes.RAST.CDS.2014 and (Carnobacterium_maltaromaticum_A40_bc84__testmultiplegenomes.RAST.CDS.2015 or Carnobacterium_maltaromaticum_A40_bc84__testmultiplegenomes.RAST.CDS.2016) and Carnobacterium_maltaromaticum_A40_bc84__testmultiplegenomes.RAST.CDS.3918 and Carnobacterium_maltaromaticum_A40_bc84__testmultiplegenomes.RAST.CDS.1235 and Carnobacterium_maltaromaticum_A40_bc84__testmultiplegenomes.RAST.CDS.3971 and Carnobacterium_maltaromaticum_A40_bc84__testmultiplegenomes.RAST.CDS.3912 and Carnobacterium_maltaromaticum_A40_bc84__testmultiplegenomes.RAST.CDS.3996 and Carnobacterium_maltaromaticum_A40_bc84__testmultiplegenomes.RAST.CDS.3885 and Carnobacterium_maltaromaticum_A40_bc84__testmultiplegenomes.RAST.CDS.2877 and Carnobacterium_maltaromaticum_A40_bc84__testmultiplegenomes.RAST.CDS.2032 and Carnobacterium_maltaromaticum_A40_bc84__testmultiplegenomes.RAST.CDS.3908 and Carnobacterium_maltaromaticum_A40_bc84__testmultiplegenomes.RAST.CDS.1485 and (Carnobacterium_maltaromaticum_A40_bc84__testmultiplegenomes.RAST.CDS.1274 or Carnobacterium_maltaromaticum_A40_bc84__testmultiplegenomes.RAST.CDS.1275) and (Carnobacterium_maltaromaticum_A40_bc84__testmultiplegenomes.RAST.CDS.3969 or Carnobacterium_maltaromaticum_A40_bc84__testmultiplegenomes.RAST.CDS.3970) and Carnobacterium_maltaromaticum_A40_bc84__testmultiplegenomes.RAST.CDS.3925 and (Carnobacterium_maltaromaticum_A40_bc84__testmultiplegenomes.RAST.CDS.3909 or Carnobacterium_maltaromaticum_A40_bc84__testmultiplegenomes.RAST.CDS.3910) and (Carnobacterium_maltaromaticum_A40_bc84__testmultiplegenomes.RAST.CDS.1798 or Carnobacterium_maltaromaticum_A40_bc84__testmultiplegenomes.RAST.CDS.1797) and Carnobacterium_maltaromaticum_A40_bc84__testmultiplegenomes.RAST.CDS.2625 and Carnobacterium_maltaromaticum_A40_bc84__testmultiplegenomes.RAST.CDS.2528 and Carnobacterium_maltaromaticum_A40_bc84__testmultiplegenomes.RAST.CDS.438 and Carnobacterium_maltaromaticum_A40_bc84__testmultiplegenomes.RAST.CDS.3926 and (Carnobacterium_maltaromaticum_A40_bc84__testmultiplegenomes.RAST.CDS.13 or Carnobacterium_maltaromaticum_A40_bc84__testmultiplegenomes.RAST.CDS.14) and Carnobacterium_maltaromaticum_A40_bc84__testmultiplegenomes.RAST.CDS.1487 and (Carnobacterium_maltaromaticum_A40_bc84__testmultiplegenomes.RAST.CDS.3924 or Carnobacterium_maltaromaticum_A40_bc84__testmultiplegenomes.RAST.CDS.3923)) or Carnobacterium_maltaromaticum_A40_bc84__testmultiplegenomes.RAST.CDS.565 or Carnobacterium_maltaromaticum_A40_bc84__testmultiplegenomes.RAST.CDS.1549 or Carnobacterium_maltaromaticum_A40_bc84__testmultiplegenomes.RAST.CDS.3972 or (Carnobacterium_maltaromaticum_A40_bc84__testmultiplegenomes.RAST.CDS.3968 or Carnobacterium_maltaromaticum_A40_bc84__testmultiplegenomes.RAST.CDS.3967) | -
rtranscription: RNA transcription | -> RNA transcription | cytosol | - | Carnobacterium_maltaromaticum_A40_bc84__testmultiplegenomes.RAST.CDS.92 and (Carnobacterium_maltaromaticum_A40_bc84__testmultiplegenomes.RAST.CDS.3940 or Carnobacterium_maltaromaticum_A40_bc84__testmultiplegenomes.RAST.CDS.3937 or Carnobacterium_maltaromaticum_A40_bc84__testmultiplegenomes.RAST.CDS.3939 or Carnobacterium_maltaromaticum_A40_bc84__testmultiplegenomes.RAST.CDS.3938 or Carnobacterium_maltaromaticum_A40_bc84__testmultiplegenomes.RAST.CDS.3936) and (Carnobacterium_maltaromaticum_A40_bc84__testmultiplegenomes.RAST.CDS.2186 or Carnobacterium_maltaromaticum_A40_bc84__testmultiplegenomes.RAST.CDS.2187) and Carnobacterium_maltaromaticum_A40_bc84__testmultiplegenomes.RAST.CDS.4199 and (Carnobacterium_maltaromaticum_A40_bc84__testmultiplegenomes.RAST.CDS.94 or Carnobacterium_maltaromaticum_A40_bc84__testmultiplegenomes.RAST.CDS.93) and (Carnobacterium_maltaromaticum_A40_bc84__testmultiplegenomes.RAST.CDS.2007 or Carnobacterium_maltaromaticum_A40_bc84__testmultiplegenomes.RAST.CDS.2008 or Carnobacterium_maltaromaticum_A40_bc84__testmultiplegenomes.RAST.CDS.2293 or Carnobacterium_maltaromaticum_A40_bc84__testmultiplegenomes.RAST.CDS.2292) and (Carnobacterium_maltaromaticum_A40_bc84__testmultiplegenomes.RAST.CDS.3898 or Carnobacterium_maltaromaticum_A40_bc84__testmultiplegenomes.RAST.CDS.3899) and Carnobacterium_maltaromaticum_A40_bc84__testmultiplegenomes.RAST.CDS.1704 and (Carnobacterium_maltaromaticum_A40_bc84__testmultiplegenomes.RAST.CDS.3937 or Carnobacterium_maltaromaticum_A40_bc84__testmultiplegenomes.RAST.CDS.3940 or Carnobacterium_maltaromaticum_A40_bc84__testmultiplegenomes.RAST.CDS.3936 or Carnobacterium_maltaromaticum_A40_bc84__testmultiplegenomes.RAST.CDS.3939 or Carnobacterium_maltaromaticum_A40_bc84__testmultiplegenomes.RAST.CDS.3938) | -
Boundary reactions, cytosol, leaves the system: Hydroquinone; KDO(2)-lipid IV(A) with laurate.
Boundary reactions, cytosol, both ways: 4,5-dihydroxy-2,3-pentanedione; Produced biomass.
Boundary reactions, extracellular space, both ways: 1,2-Diacyl-sn-glycerol (dioctadecanoyl, n-C18:0); 4-Aminobutanoate; Acetate; Acetaldehyde; N-acetyl-D-glucosamine; S-Adenosyl-L-homocysteine; Allantoin; D-Arabinose; Arbutin; L-arginine; Arsenobetaine; Biotin; calcium(2+); Cadmium; cellobiose; Choline; Choline sulfate; Citrate; Chloride; Carbon dioxide; Co2+; crotonobetaine; Cu2+; L-cysteine; laurate; Ethanolamine; Ethanol; Fe2+; Fe3+; Ferrichrome; Folate; Formate; D-Fructose; galactitol; D-Glucosamine; gamma-butyrobetaine; D-glucose; D-gluconate; L-glutamine; L-glutamate; glycine betaine; Glycerol; Glycerol 3-phosphate; Gly-Cys; proton; Water; Hg2+; L-histidine; Hypoxanthine; L-isoleucine; potassium; D-lactate; L-leucine; L-malate; Maltose; D-Mannose; D-Methionine; L-methionine; L-methionine-R-sulfoxide; L-Methionine Sulfoxide; magnesium; Mn2+; D-Mannitol; Sodium; Nicotinate; Ammonium; O2; Ornithine; oxalate(2-); Lead; L-phenylalanine; Protoheme; hydrogenphosphate; (R)-Pantothenate; Putrescine; D-ribose; Riboflavin; Salicin; D-glucitol; Siroheme; sulfate; Spermidine; Succinate; Sucrose; Thiamin; Trehalose; L-tryptophan; tetradecanoate (n-C14:0); uracil; Urea; L-valine; Xanthine; Zinc.

Genes: Carnobacterium_maltaromaticum_A40_bc84__testmultiplegenomes.RAST.CDS.2190, Carnobacterium_maltaromaticum_A40_bc84__testmultiplegenomes.RAST.CDS.1705, Carnobacterium_maltaromaticum_A40_bc84__testmultiplegenomes.RAST.CDS.1707, Carnobacterium_maltaromaticum_A40_bc84__testmultiplegenomes.RAST.CDS.1706, Carnobacterium_maltaromaticum_A40_bc84__testmultiplegenomes.RAST.CDS.1, Carnobacterium_maltaromaticum_A40_bc84__testmultiplegenomes.RAST.CDS.1740, Carnobacterium_maltaromaticum_A40_bc84__testmultiplegenomes.RAST.CDS.1741, Carnobacterium_maltaromaticum_A40_bc84__testmultiplegenomes.RAST.CDS.1756, Carnobacterium_maltaromaticum_A40_bc84__testmultiplegenomes.RAST.CDS.1845, Carnobacterium_maltaromaticum_A40_bc84__testmultiplegenomes.RAST.CDS.1602, Carnobacterium_maltaromaticum_A40_bc84__testmultiplegenomes.RAST.CDS.2967, Carnobacterium_maltaromaticum_A40_bc84__testmultiplegenomes.RAST.CDS.9, Carnobacterium_maltaromaticum_A40_bc84__testmultiplegenomes.RAST.CDS.952, Carnobacterium_maltaromaticum_A40_bc84__testmultiplegenomes.RAST.CDS.7, Carnobacterium_maltaromaticum_A40_bc84__testmultiplegenomes.RAST.CDS.1770, Carnobacterium_maltaromaticum_A40_bc84__testmultiplegenomes.RAST.CDS.1755, Carnobacterium_maltaromaticum_A40_bc84__testmultiplegenomes.RAST.CDS.3810, Carnobacterium_maltaromaticum_A40_bc84__testmultiplegenomes.RAST.CDS.1679, Carnobacterium_maltaromaticum_A40_bc84__testmultiplegenomes.RAST.CDS.1681, Carnobacterium_maltaromaticum_A40_bc84__testmultiplegenomes.RAST.CDS.1680, Carnobacterium_maltaromaticum_A40_bc84__testmultiplegenomes.RAST.CDS.1316, Carnobacterium_maltaromaticum_A40_bc84__testmultiplegenomes.RAST.CDS.3827, Carnobacterium_maltaromaticum_A40_bc84__testmultiplegenomes.RAST.CDS.3826, Carnobacterium_maltaromaticum_A40_bc84__testmultiplegenomes.RAST.CDS.3825, Carnobacterium_maltaromaticum_A40_bc84__testmultiplegenomes.RAST.CDS.2, Carnobacterium_maltaromaticum_A40_bc84__testmultiplegenomes.RAST.CDS.6, Carnobacterium_maltaromaticum_A40_bc84__testmultiplegenomes.RAST.CDS.5, Carnobacterium_maltaromaticum_A40_bc84__testmultiplegenomes.RAST.CDS.2010, Carnobacterium_maltaromaticum_A40_bc84__testmultiplegenomes.RAST.CDS.2011, Carnobacterium_maltaromaticum_A40_bc84__testmultiplegenomes.RAST.CDS.2009, Carnobacterium_maltaromaticum_A40_bc84__testmultiplegenomes.RAST.CDS.3977, Carnobacterium_maltaromaticum_A40_bc84__testmultiplegenomes.RAST.CDS.705, Carnobacterium_maltaromaticum_A40_bc84__testmultiplegenomes.RAST.CDS.2345, Carnobacterium_maltaromaticum_A40_bc84__testmultiplegenomes.RAST.CDS.1683, Carnobacterium_maltaromaticum_A40_bc84__testmultiplegenomes.RAST.CDS.2056, Carnobacterium_maltaromaticum_A40_bc84__testmultiplegenomes.RAST.CDS.3902, Carnobacterium_maltaromaticum_A40_bc84__testmultiplegenomes.RAST.CDS.3998, Carnobacterium_maltaromaticum_A40_bc84__testmultiplegenomes.RAST.CDS.1712, Carnobacterium_maltaromaticum_A40_bc84__testmultiplegenomes.RAST.CDS.3183, Carnobacterium_maltaromaticum_A40_bc84__testmultiplegenomes.RAST.CDS.3933, Carnobacterium_maltaromaticum_A40_bc84__testmultiplegenomes.RAST.CDS.2039, Carnobacterium_maltaromaticum_A40_bc84__testmultiplegenomes.RAST.CDS.3695, Carnobacterium_maltaromaticum_A40_bc84__testmultiplegenomes.RAST.CDS.3694, Carnobacterium_maltaromaticum_A40_bc84__testmultiplegenomes.RAST.CDS.1361, Carnobacterium_maltaromaticum_A40_bc84__testmultiplegenomes.RAST.CDS.257, Carnobacterium_maltaromaticum_A40_bc84__testmultiplegenomes.RAST.CDS.1383, Carnobacterium_maltaromaticum_A40_bc84__testmultiplegenomes.RAST.CDS.1382, Carnobacterium_maltaromaticum_A40_bc84__testmultiplegenomes.RAST.CDS.3911, Carnobacterium_maltaromaticum_A40_bc84__testmultiplegenomes.RAST.CDS.10, Carnobacterium_maltaromaticum_A40_bc84__testmultiplegenomes.RAST.CDS.3916, Carnobacterium_maltaromaticum_A40_bc84__testmultiplegenomes.RAST.CDS.1456, Carnobacterium_maltaromaticum_A40_bc84__testmultiplegenomes.RAST.CDS.3917, Carnobacterium_maltaromaticum_A40_bc84__testmultiplegenomes.RAST.CDS.2878, Carnobacterium_maltaromaticum_A40_bc84__testmultiplegenomes.RAST.CDS.8, Carnobacterium_maltaromaticum_A40_bc84__testmultiplegenomes.RAST.CDS.3920, Carnobacterium_maltaromaticum_A40_bc84__testmultiplegenomes.RAST.CDS.2876, Carnobacterium_maltaromaticum_A40_bc84__testmultiplegenomes.RAST.CDS.3897, Carnobacterium_maltaromaticum_A40_bc84__testmultiplegenomes.RAST.CDS.3886, Carnobacterium_maltaromaticum_A40_bc84__testmultiplegenomes.RAST.CDS.1603, Carnobacterium_maltaromaticum_A40_bc84__testmultiplegenomes.RAST.CDS.3919, Carnobacterium_maltaromaticum_A40_bc84__testmultiplegenomes.RAST.CDS.706, Carnobacterium_maltaromaticum_A40_bc84__testmultiplegenomes.RAST.CDS.3913, Carnobacterium_maltaromaticum_A40_bc84__testmultiplegenomes.RAST.CDS.1619, Carnobacterium_maltaromaticum_A40_bc84__testmultiplegenomes.RAST.CDS.3914, Carnobacterium_maltaromaticum_A40_bc84__testmultiplegenomes.RAST.CDS.3922, Carnobacterium_maltaromaticum_A40_bc84__testmultiplegenomes.RAST.CDS.3928, Carnobacterium_maltaromaticum_A40_bc84__testmultiplegenomes.RAST.CDS.1321, Carnobacterium_maltaromaticum_A40_bc84__testmultiplegenomes.RAST.CDS.2527, Carnobacterium_maltaromaticum_A40_bc84__testmultiplegenomes.RAST.CDS.4200, Carnobacterium_maltaromaticum_A40_bc84__testmultiplegenomes.RAST.CDS.1322, Carnobacterium_maltaromaticum_A40_bc84__testmultiplegenomes.RAST.CDS.3927, Carnobacterium_maltaromaticum_A40_bc84__testmultiplegenomes.RAST.CDS.1691, Carnobacterium_maltaromaticum_A40_bc84__testmultiplegenomes.RAST.CDS.3921, Carnobacterium_maltaromaticum_A40_bc84__testmultiplegenomes.RAST.CDS.2203, Carnobacterium_maltaromaticum_A40_bc84__testmultiplegenomes.RAST.CDS.1318, Carnobacterium_maltaromaticum_A40_bc84__testmultiplegenomes.RAST.CDS.1317, Carnobacterium_maltaromaticum_A40_bc84__testmultiplegenomes.RAST.CDS.835, Carnobacterium_maltaromaticum_A40_bc84__testmultiplegenomes.RAST.CDS.3907, Carnobacterium_maltaromaticum_A40_bc84__testmultiplegenomes.RAST.CDS.2057, Carnobacterium_maltaromaticum_A40_bc84__testmultiplegenomes.RAST.CDS.1716, Carnobacterium_maltaromaticum_A40_bc84__testmultiplegenomes.RAST.CDS.3915, Carnobacterium_maltaromaticum_A40_bc84__testmultiplegenomes.RAST.CDS.1522, Carnobacterium_maltaromaticum_A40_bc84__testmultiplegenomes.RAST.CDS.2040, Carnobacterium_maltaromaticum_A40_bc84__testmultiplegenomes.RAST.CDS.3934, Carnobacterium_maltaromaticum_A40_bc84__testmultiplegenomes.RAST.CDS.575, Carnobacterium_maltaromaticum_A40_bc84__testmultiplegenomes.RAST.CDS.576, Carnobacterium_maltaromaticum_A40_bc84__testmultiplegenomes.RAST.CDS.3900, Carnobacterium_maltaromaticum_A40_bc84__testmultiplegenomes.RAST.CDS.1468, Carnobacterium_maltaromaticum_A40_bc84__testmultiplegenomes.RAST.CDS.1469, Carnobacterium_maltaromaticum_A40_bc84__testmultiplegenomes.RAST.CDS.1470, Carnobacterium_maltaromaticum_A40_bc84__testmultiplegenomes.RAST.CDS.3901, Carnobacterium_maltaromaticum_A40_bc84__testmultiplegenomes.RAST.CDS.2014, Carnobacterium_maltaromaticum_A40_bc84__testmultiplegenomes.RAST.CDS.2015, Carnobacterium_maltaromaticum_A40_bc84__testmultiplegenomes.RAST.CDS.2016, Carnobacterium_maltaromaticum_A40_bc84__testmultiplegenomes.RAST.CDS.3918, Carnobacterium_maltaromaticum_A40_bc84__testmultiplegenomes.RAST.CDS.1235, Carnobacterium_maltaromaticum_A40_bc84__testmultiplegenomes.RAST.CDS.3971, Carnobacterium_maltaromaticum_A40_bc84__testmultiplegenomes.RAST.CDS.3912, Carnobacterium_maltaromaticum_A40_bc84__testmultiplegenomes.RAST.CDS.3996, Carnobacterium_maltaromaticum_A40_bc84__testmultiplegenomes.RAST.CDS.3885, Carnobacterium_maltaromaticum_A40_bc84__testmultiplegenomes.RAST.CDS.2877, Carnobacterium_maltaromaticum_A40_bc84__testmultiplegenomes.RAST.CDS.2032, Carnobacterium_maltaromaticum_A40_bc84__testmultiplegenomes.RAST.CDS.3908, Carnobacterium_maltaromaticum_A40_bc84__testmultiplegenomes.RAST.CDS.1485, Carnobacterium_maltaromaticum_A40_bc84__testmultiplegenomes.RAST.CDS.1274, Carnobacterium_maltaromaticum_A40_bc84__testmultiplegenomes.RAST.CDS.1275, Carnobacterium_maltaromaticum_A40_bc84__testmultiplegenomes.RAST.CDS.3969, Carnobacterium_maltaromaticum_A40_bc84__testmultiplegenomes.RAST.CDS.3970, Carnobacterium_maltaromaticum_A40_bc84__testmultiplegenomes.RAST.CDS.3925, Carnobacterium_maltaromaticum_A40_bc84__testmultiplegenomes.RAST.CDS.3909, Carnobacterium_maltaromaticum_A40_bc84__testmultiplegenomes.RAST.CDS.3910, Carnobacterium_maltaromaticum_A40_bc84__testmultiplegenomes.RAST.CDS.1798, Carnobacterium_maltaromaticum_A40_bc84__testmultiplegenomes.RAST.CDS.1797, Carnobacterium_maltaromaticum_A40_bc84__testmultiplegenomes.RAST.CDS.2625, Carnobacterium_maltaromaticum_A40_bc84__testmultiplegenomes.RAST.CDS.2528, Carnobacterium_maltaromaticum_A40_bc84__testmultiplegenomes.RAST.CDS.438, Carnobacterium_maltaromaticum_A40_bc84__testmultiplegenomes.RAST.CDS.3926, Carnobacterium_maltaromaticum_A40_bc84__testmultiplegenomes.RAST.CDS.13, Carnobacterium_maltaromaticum_A40_bc84__testmultiplegenomes.RAST.CDS.14, Carnobacterium_maltaromaticum_A40_bc84__testmultiplegenomes.RAST.CDS.1487, Carnobacterium_maltaromaticum_A40_bc84__testmultiplegenomes.RAST.CDS.3924, Carnobacterium_maltaromaticum_A40_bc84__testmultiplegenomes.RAST.CDS.3923, Carnobacterium_maltaromaticum_A40_bc84__testmultiplegenomes.RAST.CDS.565, Carnobacterium_maltaromaticum_A40_bc84__testmultiplegenomes.RAST.CDS.1549, Carnobacterium_maltaromaticum_A40_bc84__testmultiplegenomes.RAST.CDS.3972, Carnobacterium_maltaromaticum_A40_bc84__testmultiplegenomes.RAST.CDS.3968, Carnobacterium_maltaromaticum_A40_bc84__testmultiplegenomes.RAST.CDS.3967, Carnobacterium_maltaromaticum_A40_bc84__testmultiplegenomes.RAST.CDS.92, Carnobacterium_maltaromaticum_A40_bc84__testmultiplegenomes.RAST.CDS.3940, Carnobacterium_maltaromaticum_A40_bc84__testmultiplegenomes.RAST.CDS.3937, Carnobacterium_maltaromaticum_A40_bc84__testmultiplegenomes.RAST.CDS.3939, Carnobacterium_maltaromaticum_A40_bc84__testmultiplegenomes.RAST.CDS.3938, Carnobacterium_maltaromaticum_A40_bc84__testmultiplegenomes.RAST.CDS.3936, Carnobacterium_maltaromaticum_A40_bc84__testmultiplegenomes.RAST.CDS.2186, Carnobacterium_maltaromaticum_A40_bc84__testmultiplegenomes.RAST.CDS.2187, Carnobacterium_maltaromaticum_A40_bc84__testmultiplegenomes.RAST.CDS.4199, Carnobacterium_maltaromaticum_A40_bc84__testmultiplegenomes.RAST.CDS.94, Carnobacterium_maltaromaticum_A40_bc84__testmultiplegenomes.RAST.CDS.93, Carnobacterium_maltaromaticum_A40_bc84__testmultiplegenomes.RAST.CDS.2007, Carnobacterium_maltaromaticum_A40_bc84__testmultiplegenomes.RAST.CDS.2008, Carnobacterium_maltaromaticum_A40_bc84__testmultiplegenomes.RAST.CDS.2293, Carnobacterium_maltaromaticum_A40_bc84__testmultiplegenomes.RAST.CDS.2292, Carnobacterium_maltaromaticum_A40_bc84__testmultiplegenomes.RAST.CDS.3898, Carnobacterium_maltaromaticum_A40_bc84__testmultiplegenomes.RAST.CDS.3899, Carnobacterium_maltaromaticum_A40_bc84__testmultiplegenomes.RAST.CDS.1704